AGORA2 Staphylococcus aureus M1010: Glycerophospholipid metabolism (part 2 of 2)
Organism: Staphylococcus aureus M1010
160 reactions and 22 genes.

82. isotetradecanoyl-CDPdiacylglycerolsn-glycerol-3-phosphate 3-phosphatidyltransferase (PGSAI14), EC 2.7.8.5
   CDP-1,2-diisotetradecanoylglycerol (12-methyl-tridecanoyl, iso-C14) + Glycerol 3-phosphate => CMP + proton + Phosphatidylglycerophosphate (12-methyltridecanoyl, iso-C14)  (cytosol)
   Genes: U53_RS07940

83. isopentadecanoyl-glycerol-3-phosphate O-acyltransferase (G3PATI15), EC 2.3.1.15
   Glycerol 3-phosphate + proton + fa3coa,Iso-C15:0 CoA Isopentadecanoyl-CoA => 1-isopentadecanoyl-sn-glycerol 3-phosphate (13-methyl-tetradecanoyl, iso-C15) + Coenzyme A  (cytosol)
   Genes: U53_RS08295 and U53_RS07665

84. isopentadecanoyl-1-acylglycerol-3-phosphate O-acyltransferase (ACOAAGPATI15), EC 2.3.1.51
   1-isopentadecanoyl-sn-glycerol 3-phosphate (13-methyl-tetradecanoyl, iso-C15) + fa3coa,Iso-C15:0 CoA Isopentadecanoyl-CoA => Coenzyme A + proton + 1,2-diisopentadecanoyl-sn-glycerol 3-phosphate (13-methyl-tetradecanoyl, iso-C15)  (cytosol)
   Genes: U53_RS10100

85. isopentadecanoyl-phosphatidate cytidylyltransferase (DASYNI15), EC 2.7.7.41
   CTP + proton + 1,2-diisopentadecanoyl-sn-glycerol 3-phosphate (13-methyl-tetradecanoyl, iso-C15) => CDP-1,2-diisopentadecanoylglycerol (13-methyl-tetradecanoyl, iso-C15) + Diphosphate  (cytosol)
   Genes: U53_RS07830

86. isopentadecanoyl-CDPdiacylglycerolsn-glycerol-3-phosphate 3-phosphatidyltransferase (PGSAI15), EC 2.7.8.5
   CDP-1,2-diisopentadecanoylglycerol (13-methyl-tetradecanoyl, iso-C15) + Glycerol 3-phosphate => CMP + proton + Phosphatidylglycerophosphate (13-methyltetradecanoyl, iso-C15)  (cytosol)
   Genes: U53_RS07940

87. isohexadecanoyl-glycerol-3-phosphate O-acyltransferase (G3PATI16), EC 2.3.1.15
   Glycerol 3-phosphate + proton + fa6coa,Iso-C16:0 CoA Isohexadecanoyl-CoA => 1-isohexadecanoyl-sn-glycerol 3-phosphate (14-methyl-pentadecanoyl, iso-C16) + Coenzyme A  (cytosol)
   Genes: U53_RS07665 and U53_RS08295

88. isohexadecanoyl-1-acylglycerol-3-phosphate O-acyltransferase (ACOAAGPATI16), EC 2.3.1.51
   1-isohexadecanoyl-sn-glycerol 3-phosphate (14-methyl-pentadecanoyl, iso-C16) + fa6coa,Iso-C16:0 CoA Isohexadecanoyl-CoA => Coenzyme A + proton + 1,2-diisohexadecanoyl-sn-glycerol 3-phosphate (14-methyl-pentadecanoyl, iso-C16)  (cytosol)
   Genes: U53_RS10100

89. isohexadecanoyl-phosphatidate cytidylyltransferase (DASYNI16), EC 2.7.7.41
   CTP + proton + 1,2-diisohexadecanoyl-sn-glycerol 3-phosphate (14-methyl-pentadecanoyl, iso-C16) => CDP-1,2-diisohexadecanoylglycerol (14-methyl-pentadecanoyl, iso-C16) + Diphosphate  (cytosol)
   Genes: U53_RS07830

90. isohexadecanoyl-CDPdiacylglycerolsn-glycerol-3-phosphate 3-phosphatidyltransferase (PGSAI16), EC 2.7.8.5
   CDP-1,2-diisohexadecanoylglycerol (14-methyl-pentadecanoyl, iso-C16) + Glycerol 3-phosphate => CMP + proton + Phosphatidylglycerophosphate (14-methylpentadecanoyl, iso-C16)  (cytosol)
   Genes: U53_RS07940

91. isoheptadecanoyl-glycerol-3-phosphate O-acyltransferase (G3PATI17), EC 2.3.1.15
   Glycerol 3-phosphate + fa11coa, Iso-C17:0 CoA Isoheptadecanoyl-CoA => 1-isoheptadecanoyl-sn-glycerol 3-phosphate (15-methyl-hexadecanoyl, iso-C17) + Coenzyme A  (cytosol)
   Genes: U53_RS07665 and U53_RS08295

92. isoheptadecanoyl-1-acylglycerol-3-phosphate O-acyltransferase (ACOAAGPATI17), EC 2.3.1.51
   1-isoheptadecanoyl-sn-glycerol 3-phosphate (15-methyl-hexadecanoyl, iso-C17) + fa11coa, Iso-C17:0 CoA Isoheptadecanoyl-CoA => Coenzyme A + 1,2-diisoheptadecanoyl-sn-glycerol 3-phosphate (15-methyl-hexadecanoyl, iso-C17)  (cytosol)
   Genes: U53_RS10100

93. isoheptadecanoyl-phosphatidate cytidylyltransferase (DASYNI17), EC 2.7.7.41
   CTP + proton + 1,2-diisoheptadecanoyl-sn-glycerol 3-phosphate (15-methyl-hexadecanoyl, iso-C17) => CDP-1,2-diisoheptadecanoylglycerol (15-methyl-hexadecanoyl, iso-C17) + Diphosphate  (cytosol)
   Genes: U53_RS07830

94. isoheptadecanoyl-CDPdiacylglycerolsn-glycerol-3-phosphate 3-phosphatidyltransferase (PGSAI17), EC 2.7.8.5
   CDP-1,2-diisoheptadecanoylglycerol (15-methyl-hexadecanoyl, iso-C17) + Glycerol 3-phosphate => CMP + proton + Phosphatidylglycerophosphate (15-methyl-hexadecanoyl, iso-C17)  (cytosol)
   Genes: U53_RS07940

95. isoheptadecanoyl-Phosphatidylglycerophosphate phosphohydrolase (PGPPI17), EC 3.1.3.27
   Water + Phosphatidylglycerophosphate (15-methyl-hexadecanoyl, iso-C17) => Phosphatidylglycerol (15-methyl-hexadecanoyl, iso-C17) + hydrogenphosphate  (cytosol)

96. isoheptadecanoyl-CDPdiacylglycerol-serine O-phosphatidyltransferase (PSSAI17), EC 2.7.8.8
   CDP-1,2-diisoheptadecanoylglycerol (15-methyl-hexadecanoyl, iso-C17) + L-serine => CMP + proton + Phosphatidylserine (15-methyl-hexadecanoyl, iso-C17)  (cytosol)

97. isoheptadecanoyl-phosphatidylserine decarboxylase (PSDI17), EC 4.1.1.65
   proton + Phosphatidylserine (15-methyl-hexadecanoyl, iso-C17) => Carbon dioxide + Phosphatidylethanolamine (15-methyl-hexadecanoyl, iso-C17)  (cytosol)

98. isoheptadecanoyl-phosphatidic acid phosphatase (PAI17P), EC 3.1.3.4
   Water + 1,2-diisoheptadecanoyl-sn-glycerol 3-phosphate (15-methyl-hexadecanoyl, iso-C17) => 1,2-Diisoheptadecanoyl-sn-glycerol + hydrogenphosphate  (cytosol)

99. isoheptadecanoyl-Diacylglycerol kinase (IHDGK), EC 2.7.1.107
   1,2-Diisoheptadecanoyl-sn-glycerol + ATP => ADP + proton + 1,2-diisoheptadecanoyl-sn-glycerol 3-phosphate (15-methyl-hexadecanoyl, iso-C17)  (cytosol)
   Genes: U53_RS09340

100. glycerol-3-phosphate cytidylyltransferase (G3PCT), EC 2.7.7.39
   CTP + Glycerol 3-phosphate + proton => CDPglycerol + Diphosphate  (cytosol)
   Genes: U53_RS04660

101. Glycerol-3-Phosphate Dehydrogenase (NAD) (G3PD1), EC 1.1.1.94
   Glycerol 3-phosphate + Nicotinamide adenine dinucleotide <=> Dihydroxyacetone phosphate + proton + Nicotinamide adenine dinucleotide - reduced  (cytosol)
   Genes: U53_RS08875

102. Alkaline Phosphatase (ALKP), EC 3.1.3.1
   Dihydroxyacetone phosphate + Water => glycerone + hydrogenphosphate  (cytosol)
   Genes: U53_RS14600

103. glycerol-3-phosphate dehydrogenase (NADP) (G3PD2), EC 1.1.1.94
   Glycerol 3-phosphate + Nicotinamide adenine dinucleotide phosphate => Dihydroxyacetone phosphate + proton + Nicotinamide adenine dinucleotide phosphate - reduced  (cytosol)
   Genes: U53_RS08875

104. glycerol-3-phosphate dehydrogenase (ubiquinone-8) (G3PD5), EC 1.1.99.5
   Glycerol 3-phosphate + Ubiquinone-8 => Dihydroxyacetone phosphate + Ubiquinol-8  (cytosol)
   Genes: U53_RS08025

105. glycerol-3-phosphate dehydrogenase (menaquinone-8) (G3PD6), EC 1.1.99.5
   Glycerol 3-phosphate + Menaquinone 8 => Dihydroxyacetone phosphate + Menaquinol 8  (cytosol)
   Genes: U53_RS08025

106. glycerol-3-phosphate dehydrogenase (demethylmenaquinone-8) (G3PD7), EC 1.1.99.5
   2-Demethylmenaquinone 8 + Glycerol 3-phosphate => 2-Demethylmenaquinol 8 + Dihydroxyacetone phosphate  (cytosol)
   Genes: U53_RS08025

107. glycerol 3 phosphate dehydrogenase FAD irreversible (G3PD8i)
   Flavin adenine dinucleotide oxidized + Glycerol 3-phosphate => Dihydroxyacetone phosphate + Flavin adenine dinucleotide reduced  (cytosol)
   Genes: U53_RS08025

108. Phosphatidylserine syntase (n-C18:0) (PSSA180), EC 2.7.8.8
   CDP-1,2-dioctadecanoylglycerol + L-serine => CMP + proton + phosphatidylserine (dioctadecanoyl, n-C18:0)  (cytosol)

109. Phosphatidylserine decarboxylase (n-C18:0) (PSD180), EC 4.1.1.65
   proton + phosphatidylserine (dioctadecanoyl, n-C18:0) => Carbon dioxide + phosphatidylethanolamine (dioctadecanoyl, n-C18:0)  (cytosol)

110. anteisopentadecanoyl-UDP-glucosyltransferase (monoglucosyl) (AIPDUDPMG)
   1,2-Dianteisopentadecanoyl-sn-glycerol + UDPglucose <=> proton + Monoglucosyl-1,2 dianteisopentadecanoylglycerol + UDP  (cytosol)
   Genes: U53_RS06345

111. anteisopentadecanoyl-UDP-glucosyltransferase (diglucosyl) (AIPDUDPG)
   Monoglucosyl-1,2 dianteisopentadecanoylglycerol + UDPglucose <=> Diglucosyl-1,2 dianteisopentadecanoylglycerol + proton + UDP  (cytosol)
   Genes: U53_RS06345

112. 6-carboxyhexanoate-CoA ligase (CHCOAL), EC 6.2.1.14
   ATP + Coenzyme A + Pimelate => AMP + Pimeloyl-CoA + Diphosphate  (cytosol)

113. diacylglycerol kinase (n-C12:0) (DAGK120), EC 2.7.1.107
   1,2-Diacyl-sn-glycerol (didodecanoyl, n-C12:0) + ATP => ADP + proton + 1,2-didodecanoyl-sn-glycerol 3-phosphate  (cytosol)
   Genes: U53_RS09340

114. diacylglycerol kinase (n-C14:0) (DAGK140), EC 2.7.1.107
   1,2-Diacyl-sn-glycerol (ditetradecanoyl, n-C14:0) + ATP => ADP + proton + 1,2-ditetradecanoyl-sn-glycerol 3-phosphate  (cytosol)
   Genes: U53_RS09340

115. diacylglycerol kinase (n-C14:1) (DAGK141), EC 2.7.1.107
   1,2-Diacyl-sn-glycerol (ditetradec-7-enoyl, n-C14:1) + ATP => ADP + proton + 1,2-ditetradec-7-enoyl-sn-glycerol 3-phosphate  (cytosol)
   Genes: U53_RS09340

116. diacylglycerol kinase (n-C16:0) (DAGK160), EC 2.7.1.107
   1,2-Diacyl-sn-glycerol (dihexadecanoyl, n-C16:0) + ATP => ADP + proton + 1,2-dihexadecanoyl-sn-glycerol 3-phosphate  (cytosol)
   Genes: U53_RS09340

117. diacylglycerol kinase (n-C16:1) (DAGK161), EC 2.7.1.107
   1,2-Diacyl-sn-glycerol (dihexadec-9-enoyl, n-C16:1) + ATP => ADP + proton + 1,2-dihexadec-9-enoyl-sn-glycerol 3-phosphate  (cytosol)
   Genes: U53_RS09340

118. diacylglycerol kinase (n-C18:1) (DAGK181), EC 2.7.1.107
   1,2-Diacyl-sn-glycerol (dioctadec-11-enoyl, n-C18:1) + ATP => ADP + proton + 1,2-dioctadec-11-enoyl-sn-glycerol 3-phosphate  (cytosol)
   Genes: U53_RS09340

119. Glycerophosphodiester Phosphodiesterase (Glycerophosphocholine) (GPDDA1), EC 3.1.4.2, 3.1.4.46
   sn-Glycero-3-phosphocholine + Water => Choline + Glycerol 3-phosphate + proton  (cytosol)
   Genes: (U53_RS06845 or U53_RS15200) or (U53_RS10070 or U53_RS06065 or U53_RS16095)

120. anteisopentadecanoyl-Diacylglycerol kinase (IAPDGK), EC 2.7.1.107
   1,2-Dianteisopentadecanoyl-sn-glycerol + ATP => ADP + proton + 1,2-dianteisopentadecanoyl-sn-glycerol 3-phosphate (12-methyl-tetradecanoyl, anteiso-C15)  (cytosol)
   Genes: U53_RS09340

121. isohexadecanoyl-Diacylglycerol kinase (IHXDGK), EC 2.7.1.107
   1,2-Diisohexadecanoyl-sn-glycerol + ATP => ADP + proton + 1,2-diisohexadecanoyl-sn-glycerol 3-phosphate (14-methyl-pentadecanoyl, iso-C16)  (cytosol)
   Genes: U53_RS09340

122. isopentadecanoyl-Diacylglycerol kinase (IPDGK), EC 2.7.1.107
   1,2-Diisopentadecanoyl-sn-glycerol + ATP => ADP + proton + 1,2-diisopentadecanoyl-sn-glycerol 3-phosphate (13-methyl-tetradecanoyl, iso-C15)  (cytosol)
   Genes: U53_RS09340

123. isotetradecanoyl-Diacylglycerol kinase (ITDGK), EC 2.7.1.107
   1,2-Diisotetradecanoyl-sn-glycerol + ATP => ADP + proton + 1,2-diisotetradecanoyl-sn-glycerol 3-phosphate (12-methyl-tridecanoyl, iso-C14)  (cytosol)
   Genes: U53_RS09340

124. Lysophospholipase L1 (2-acylglycerophosphoethanolamine, n-C12:0) (LPLIPAL1E120), EC 3.1.1.5
   1-Acyl-sn-glycero-3-phosphoethanolamine (n-C12:0) + Water => laurate + sn-Glycero-3-phosphoethanolamine + proton  (cytosol)
   Genes: U53_RS08030 or U53_RS10280

125. Glycerophosphodiester phosphodiesterase (Glycerophosphoethanolamine) (GPDDA2), EC 3.1.4.46
   sn-Glycero-3-phosphoethanolamine + Water => Ethanolamine + Glycerol 3-phosphate + proton  (cytosol)
   Genes: (U53_RS06845 or U53_RS15200) or (U53_RS16095 or U53_RS06065 or U53_RS10070)

126. Lysophospholipase L1 (2-acylglycerophosphoethanolamine, n-C14:0) (LPLIPAL1E140), EC 3.1.1.5
   1-Acyl-sn-glycero-3-phosphoethanolamine (n-C14:0) + Water => sn-Glycero-3-phosphoethanolamine + proton + tetradecanoate (n-C14:0)  (cytosol)
   Genes: U53_RS10280 or U53_RS08030

127. Lysophospholipase L1 (2-acylglycerophosphoethanolamine, n-C14:1) (LPLIPAL1E141), EC 3.1.1.5
   1-Acyl-sn-glycero-3-phosphoethanolamine (n-C14:1) + Water => sn-Glycero-3-phosphoethanolamine + proton + tetradecenoate (n-C14:1)  (cytosol)
   Genes: U53_RS10280 or U53_RS08030

128. Lysophospholipase L1 (2-acylglycerophosphoethanolamine, n-C16:0) (LPLIPAL1E160), EC 3.1.1.5
   1-Acyl-sn-glycero-3-phosphoethanolamine (n-C16:0) + Water => sn-Glycero-3-phosphoethanolamine + proton + Hexadecanoate (n-C16:0)  (cytosol)
   Genes: U53_RS10280 or U53_RS08030

129. Lysophospholipase L1 (2-acylglycerophosphoethanolamine, n-C16:1) (LPLIPAL1E161), EC 3.1.1.5
   1-Acyl-sn-glycero-3-phosphoethanolamine (n-C16:1) + Water => sn-Glycero-3-phosphoethanolamine + proton + Hexadecenoate (n-C16:1)  (cytosol)
   Genes: U53_RS10280 or U53_RS08030

130. Lysophospholipase L1 (2-acylglycerophosphoethanolamine, n-C18:0) (LPLIPAL1E180), EC 3.1.1.5
   1-Acyl-sn-glycero-3-phosphoethanolamine (n-C18:0) + Water => sn-Glycero-3-phosphoethanolamine + proton + octadecanoate (n-C18:0)  (cytosol)
   Genes: U53_RS10280 or U53_RS08030

131. Lysophospholipase L1 (2-acylglycerophosphoethanolamine, n-C18:1) (LPLIPAL1E181), EC 3.1.1.5
   1-Acyl-sn-glycero-3-phosphoethanolamine (n-C18:1) + Water => sn-Glycero-3-phosphoethanolamine + proton + octadecenoate (n-C18:1)  (cytosol)
   Genes: U53_RS08030 or U53_RS10280

132. Lysophospholipase L1 (2-acylglycerophosphoglycerol, n-C12:0) (LPLIPAL1G120), EC 3.1.1.5
   1-Acyl-sn-glycero-3-phosphoglycerol (n-C12:0) + Water => laurate + Glycerophosphoglycerol + proton  (cytosol)
   Genes: U53_RS10280 or U53_RS08030

133. Glycerophosphodiester phosphodiesterase (Glycerophosphoglycerol) (GPDDA4), EC 3.1.4.46
   Glycerophosphoglycerol + Water => Glycerol 3-phosphate + Glycerol + proton  (cytosol)
   Genes: (U53_RS15200 or U53_RS06845) or (U53_RS06065 or U53_RS16095 or U53_RS10070)

134. Lysophospholipase L1 (2-acylglycerophosphoglycerol, n-C14:0) (LPLIPAL1G140), EC 3.1.1.5
   1-Acyl-sn-glycero-3-phosphoglycerol (n-C14:0) + Water => Glycerophosphoglycerol + proton + tetradecanoate (n-C14:0)  (cytosol)
   Genes: U53_RS08030 or U53_RS10280

135. Lysophospholipase L1 (2-acylglycerophosphoglycerol, n-C14:1) (LPLIPAL1G141), EC 3.1.1.5
   1-Acyl-sn-glycero-3-phosphoglycerol (n-C14:1) + Water => Glycerophosphoglycerol + proton + tetradecenoate (n-C14:1)  (cytosol)
   Genes: U53_RS08030 or U53_RS10280

136. Lysophospholipase L1 (2-acylglycerophosphoglycerol, n-C16:0) (LPLIPAL1G160), EC 3.1.1.5
   1-Acyl-sn-glycero-3-phosphoglycerol (n-C16:0) + Water => Glycerophosphoglycerol + proton + Hexadecanoate (n-C16:0)  (cytosol)
   Genes: U53_RS10280 or U53_RS08030

137. Lysophospholipase L1 (2-acylglycerophosphoglycerol, n-C16:1) (LPLIPAL1G161), EC 3.1.1.5
   1-Acyl-sn-glycero-3-phosphoglycerol (n-C16:1) + Water => Glycerophosphoglycerol + proton + Hexadecenoate (n-C16:1)  (cytosol)
   Genes: U53_RS10280 or U53_RS08030

138. Lysophospholipase L1 (2-acylglycerophosphoglycerol, n-C18:0) (LPLIPAL1G180), EC 3.1.1.5
   1-Acyl-sn-glycero-3-phosphoglycerol (n-C18:0) + Water => Glycerophosphoglycerol + proton + octadecanoate (n-C18:0)  (cytosol)
   Genes: U53_RS10280 or U53_RS08030

139. Lysophospholipase L1 (2-acylglycerophosphoglycerol, n-C18:1) (LPLIPAL1G181), EC 3.1.1.5
   1-Acyl-sn-glycero-3-phosphoglycerol (n-C18:1) + Water => Glycerophosphoglycerol + proton + octadecenoate (n-C18:1)  (cytosol)
   Genes: U53_RS08030 or U53_RS10280

140. Lysophospholipase L2 (2-acylglycerophosphotidate, n-C12:0) (LPLIPAL2A120), EC 3.1.1.5
   2-dodecanoyl-sn-glycerol 3-phosphate + Water => laurate + Glycerol 3-phosphate + 2 proton  (cytosol)
   Genes: U53_RS08030 or U53_RS10280

141. Lysophospholipase L2 (2-acylglycerophosphotidate, n-C14:0) (LPLIPAL2A140), EC 3.1.1.5
   2-tetradecanoyl-sn-glycerol 3-phosphate + Water => Glycerol 3-phosphate + 2 proton + tetradecanoate (n-C14:0)  (cytosol)
   Genes: U53_RS10280 or U53_RS08030

142. Lysophospholipase L2 (2-acylglycerophosphotidate, n-C14:1) (LPLIPAL2A141), EC 3.1.1.5
   2-tetradec-7-enoyl-sn-glycerol 3-phosphate + Water => Glycerol 3-phosphate + 2 proton + tetradecenoate (n-C14:1)  (cytosol)
   Genes: U53_RS08030 or U53_RS10280

143. Lysophospholipase L2 (2-acylglycerophosphotidate, n-C16:0) (LPLIPAL2A160), EC 3.1.1.5
   2-hexadecanoyl-sn-glycerol 3-phosphate + Water => Glycerol 3-phosphate + 2 proton + Hexadecanoate (n-C16:0)  (cytosol)
   Genes: U53_RS08030 or U53_RS10280

144. Lysophospholipase L2 (2-acylglycerophosphotidate, n-C16:1) (LPLIPAL2A161), EC 3.1.1.5
   2-hexadec-9-enoyl-sn-glycerol 3-phosphate + Water => Glycerol 3-phosphate + 2 proton + Hexadecenoate (n-C16:1)  (cytosol)
   Genes: U53_RS10280 or U53_RS08030

145. Lysophospholipase L2 (2-acylglycerophosphotidate, n-C18:0) (LPLIPAL2A180), EC 3.1.1.5
   2-octadecanoyl-sn-glycerol 3-phosphate + Water => Glycerol 3-phosphate + 2 proton + octadecanoate (n-C18:0)  (cytosol)
   Genes: U53_RS08030 or U53_RS10280

146. Lysophospholipase L2 (2-acylglycerophosphotidate, n-C18:1) (LPLIPAL2A181), EC 3.1.1.5
   2-octadec-11-enoyl-sn-glycerol 3-phosphate + Water => Glycerol 3-phosphate + 2 proton + octadecenoate (n-C18:1)  (cytosol)
   Genes: U53_RS08030 or U53_RS10280

147. Lysophospholipase L2 (2-acylglycerophosphoethanolamine, n-C12:0) (LPLIPAL2E120), EC 3.1.1.5
   2-Acyl-sn-glycero-3-phosphoethanolamine (n-C12:0) + Water => laurate + sn-Glycero-3-phosphoethanolamine + proton  (cytosol)
   Genes: U53_RS08030 or U53_RS10280

148. Lysophospholipase L2 (2-acylglycerophosphoethanolamine, n-C14:0) (LPLIPAL2E140), EC 3.1.1.5
   2-Acyl-sn-glycero-3-phosphoethanolamine (n-C14:0) + Water => sn-Glycero-3-phosphoethanolamine + proton + tetradecanoate (n-C14:0)  (cytosol)
   Genes: U53_RS08030 or U53_RS10280

149. Lysophospholipase L2 (2-acylglycerophosphoethanolamine, n-C14:1) (LPLIPAL2E141), EC 3.1.1.5
   2-Acyl-sn-glycero-3-phosphoethanolamine (n-C14:1) + Water => sn-Glycero-3-phosphoethanolamine + proton + tetradecenoate (n-C14:1)  (cytosol)
   Genes: U53_RS08030 or U53_RS10280

150. Lysophospholipase L2 (2-acylglycerophosphoethanolamine, n-C16:0) (LPLIPAL2E160), EC 3.1.1.5
   2-Acyl-sn-glycero-3-phosphoethanolamine (n-C16:0) + Water => sn-Glycero-3-phosphoethanolamine + proton + Hexadecanoate (n-C16:0)  (cytosol)
   Genes: U53_RS10280 or U53_RS08030

151. Lysophospholipase L2 (2-acylglycerophosphoethanolamine, n-C16:1) (LPLIPAL2E161), EC 3.1.1.5
   2-Acyl-sn-glycero-3-phosphoethanolamine (n-C16:1) + Water => sn-Glycero-3-phosphoethanolamine + proton + Hexadecenoate (n-C16:1)  (cytosol)
   Genes: U53_RS10280 or U53_RS08030

152. Lysophospholipase L2 (2-acylglycerophosphoethanolamine, n-C18:0) (LPLIPAL2E180), EC 3.1.1.5
   2-Acyl-sn-glycero-3-phosphoethanolamine (n-C18:0) + Water => sn-Glycero-3-phosphoethanolamine + proton + octadecanoate (n-C18:0)  (cytosol)
   Genes: U53_RS10280 or U53_RS08030

153. Lysophospholipase L2 (2-acylglycerophosphoethanolamine, n-C18:1) (LPLIPAL2E181), EC 3.1.1.5
   2-Acyl-sn-glycero-3-phosphoethanolamine (n-C18:1) + Water => sn-Glycero-3-phosphoethanolamine + proton + octadecenoate (n-C18:1)  (cytosol)
   Genes: U53_RS10280 or U53_RS08030

154. Lysophospholipase L2 (2-acylglycerophosphoglycerol, n-C12:0) (LPLIPAL2G120), EC 3.1.1.5
   2-Acyl-sn-glycero-3-phosphoglycerol (n-C12:0) + Water => laurate + Glycerophosphoglycerol + proton  (cytosol)
   Genes: U53_RS08030 or U53_RS10280

155. Lysophospholipase L2 (2-acylglycerophosphoglycerol, n-C14:0) (LPLIPAL2G140), EC 3.1.1.5
   2-Acyl-sn-glycero-3-phosphoglycerol (n-C14:0) + Water => Glycerophosphoglycerol + proton + tetradecanoate (n-C14:0)  (cytosol)
   Genes: U53_RS08030 or U53_RS10280

156. Lysophospholipase L2 (2-acylglycerophosphoglycerol, n-C14:1) (LPLIPAL2G141), EC 3.1.1.5
   2-Acyl-sn-glycero-3-phosphoglycerol (n-C14:1) + Water => Glycerophosphoglycerol + proton + tetradecenoate (n-C14:1)  (cytosol)
   Genes: U53_RS10280 or U53_RS08030

157. Lysophospholipase L2 (2-acylglycerophosphoglycerol, n-C16:0) (LPLIPAL2G160), EC 3.1.1.5
   2-Acyl-sn-glycero-3-phosphoglycerol (n-C16:0) + Water => Glycerophosphoglycerol + proton + Hexadecanoate (n-C16:0)  (cytosol)
   Genes: U53_RS08030 or U53_RS10280

158. Lysophospholipase L2 (2-acylglycerophosphoglycerol, n-C16:1) (LPLIPAL2G161), EC 3.1.1.5
   2-Acyl-sn-glycero-3-phosphoglycerol (n-C16:1) + Water => Glycerophosphoglycerol + proton + Hexadecenoate (n-C16:1)  (cytosol)
   Genes: U53_RS08030 or U53_RS10280

159. Lysophospholipase L2 (2-acylglycerophosphoglycerol, n-C18:0) (LPLIPAL2G180), EC 3.1.1.5
   2-Acyl-sn-glycero-3-phosphoglycerol (n-C18:0) + Water => Glycerophosphoglycerol + proton + octadecanoate (n-C18:0)  (cytosol)
   Genes: U53_RS10280 or U53_RS08030

160. Lysophospholipase L2 (2-acylglycerophosphoglycerol, n-C18:1) (LPLIPAL2G181), EC 3.1.1.5
   2-Acyl-sn-glycero-3-phosphoglycerol (n-C18:1) + Water => Glycerophosphoglycerol + proton + octadecenoate (n-C18:1)  (cytosol)
   Genes: U53_RS08030 or U53_RS10280